Arachidonic acid metabolism in Homo sapiens
Subsystem of humanGEM (SysBioChalmers/EnzymeConstrained_humanModels), a genome-scale metabolic model of Homo sapiens. It holds 137 reactions and 133 genes.

1. HMR_0931, EC 1.14.14.1
   arachidonate + H+ + NADPH + O2 → 7-HETE + H2O + NADP+  (cytosol)
   Genes: CYP3A43 or CYP2D6 or CYP3A5 or CYP2C18 or CYP2E1 or CYP2J2 or CYP19A1 or CYP1B1 or CYP2C9 or CYP2C8 or CYP1A1 or CYP1A2 or CYP4B1 or CYP2U1 or CYP3A4 or CYP3A7 or CYP2C19 or CYP2S1 or CYP4F11 or CYP4Z1 or CYP4F12 or CYP4X1 or CYP4F8 or CYP2B6 or CYP2F1 or CYP2A13 or CYP2A7 or CYP2A6 or ENSG00000272532 or ENSG00000275211 or ENSG00000280905 or CYP3A7-CYP3A51P or ENSG00000282966 or ENSG00000283284

2. HMR_0932, EC 1.14.14.1
   arachidonate + H+ + NADPH + O2 → 8-HETE + H2O + NADP+  (cytosol)
   Genes: CYP3A43 or CYP2D6 or CYP3A5 or CYP2C18 or CYP2E1 or CYP2J2 or CYP19A1 or CYP1B1 or CYP2C9 or CYP2C8 or CYP1A1 or CYP1A2 or CYP4B1 or CYP2U1 or CYP3A4 or CYP3A7 or CYP2C19 or CYP2S1 or CYP4F11 or CYP4Z1 or CYP4F12 or CYP4X1 or CYP4F8 or CYP2B6 or CYP2F1 or CYP2A13 or CYP2A7 or CYP2A6 or ENSG00000272532 or ENSG00000275211 or ENSG00000280905 or CYP3A7-CYP3A51P or ENSG00000282966 or ENSG00000283284

3. HMR_0933, EC 1.14.14.1
   arachidonate + H+ + NADPH + O2 → 9-HETE + H2O + NADP+  (cytosol)
   Genes: CYP3A43 or CYP2D6 or CYP3A5 or CYP2C18 or CYP2E1 or CYP2J2 or CYP19A1 or CYP1B1 or CYP2C9 or CYP2C8 or CYP1A1 or CYP1A2 or CYP4B1 or CYP2U1 or CYP3A4 or CYP3A7 or CYP2C19 or CYP2S1 or CYP4F11 or CYP4Z1 or CYP4F12 or CYP4X1 or CYP4F8 or CYP2B6 or CYP2F1 or CYP2A13 or CYP2A7 or CYP2A6 or ENSG00000272532 or ENSG00000275211 or ENSG00000280905 or CYP3A7-CYP3A51P or ENSG00000282966 or ENSG00000283284

4. HMR_0934, EC 1.14.14.1
   arachidonate + H+ + NADPH + O2 → 10-HETE + H2O + NADP+  (cytosol)
   Genes: CYP3A43 or CYP2D6 or CYP3A5 or CYP2C18 or CYP2E1 or CYP2J2 or CYP19A1 or CYP1B1 or CYP2C9 or CYP2C8 or CYP1A1 or CYP1A2 or CYP4B1 or CYP2U1 or CYP3A4 or CYP3A7 or CYP2C19 or CYP2S1 or CYP4F11 or CYP4Z1 or CYP4F12 or CYP4X1 or CYP4F8 or CYP2B6 or CYP2F1 or CYP2A13 or CYP2A7 or CYP2A6 or ENSG00000272532 or ENSG00000275211 or ENSG00000280905 or CYP3A7-CYP3A51P or ENSG00000282966 or ENSG00000283284

5. HMR_0935, EC 1.14.14.1
   arachidonate + H+ + NADPH + O2 → 11-HETE + H2O + NADP+  (cytosol)
   Genes: CYP3A43 or CYP2D6 or CYP3A5 or CYP2C18 or CYP2E1 or CYP2J2 or CYP19A1 or CYP1B1 or CYP2C9 or CYP2C8 or CYP1A1 or CYP1A2 or CYP4B1 or CYP2U1 or CYP3A4 or CYP3A7 or CYP2C19 or CYP2S1 or CYP4F11 or CYP4Z1 or CYP4F12 or CYP4X1 or CYP4F8 or CYP2B6 or CYP2F1 or CYP2A13 or CYP2A7 or CYP2A6 or ENSG00000272532 or ENSG00000275211 or ENSG00000280905 or CYP3A7-CYP3A51P or ENSG00000282966 or ENSG00000283284

6. HMR_0936, EC 1.14.14.1
   arachidonate + H+ + NADPH + O2 → 13-HETE + H2O + NADP+  (cytosol)
   Genes: CYP3A43 or CYP2D6 or CYP3A5 or CYP2C18 or CYP2E1 or CYP2J2 or CYP19A1 or CYP1B1 or CYP2C9 or CYP2C8 or CYP1A1 or CYP1A2 or CYP4B1 or CYP2U1 or CYP3A4 or CYP3A7 or CYP2C19 or CYP2S1 or CYP4F11 or CYP4Z1 or CYP4F12 or CYP4X1 or CYP4F8 or CYP2B6 or CYP2F1 or CYP2A13 or CYP2A7 or CYP2A6 or ENSG00000272532 or ENSG00000275211 or ENSG00000280905 or CYP3A7-CYP3A51P or ENSG00000282966 or ENSG00000283284

7. HMR_0937, EC 1.14.14.1
   arachidonate + H+ + NADPH + O2 → 16(R)-HETE + H2O + NADP+  (cytosol)
   Genes: CYP3A43 or CYP2D6 or CYP3A5 or CYP2C18 or CYP2E1 or CYP2J2 or CYP19A1 or CYP1B1 or CYP2C9 or CYP2C8 or CYP1A1 or CYP1A2 or CYP4B1 or CYP2U1 or CYP3A4 or CYP3A7 or CYP2C19 or CYP2S1 or CYP4F11 or CYP4Z1 or CYP4F12 or CYP4X1 or CYP4F8 or CYP2B6 or CYP2F1 or CYP2A13 or CYP2A7 or CYP2A6 or ENSG00000272532 or ENSG00000275211 or ENSG00000280905 or ENSG00000282966 or ENSG00000283284

8. HMR_0938, EC 1.14.14.1
   arachidonate + H+ + NADPH + O2 → 17-HETE + H2O + NADP+  (cytosol)
   Genes: CYP3A43 or CYP2D6 or CYP3A5 or CYP2C18 or CYP2E1 or CYP2J2 or CYP19A1 or CYP1B1 or CYP2C9 or CYP2C8 or CYP1A1 or CYP1A2 or CYP4B1 or CYP2U1 or CYP3A4 or CYP3A7 or CYP2C19 or CYP2S1 or CYP4F11 or CYP4Z1 or CYP4F12 or CYP4X1 or CYP4F8 or CYP2B6 or CYP2F1 or CYP2A13 or CYP2A7 or CYP2A6 or ENSG00000272532 or ENSG00000275211 or ENSG00000280905 or CYP3A7-CYP3A51P or ENSG00000282966 or ENSG00000283284

9. HMR_0939, EC 1.14.14.1
   arachidonate + H+ + NADPH + O2 → 18-HETE + H2O + NADP+  (cytosol)
   Genes: CYP3A43 or CYP2D6 or CYP3A5 or CYP2C18 or CYP2E1 or CYP2J2 or CYP19A1 or CYP1B1 or CYP2C9 or CYP2C8 or CYP1A1 or CYP1A2 or CYP4B1 or CYP2U1 or CYP3A4 or CYP3A7 or CYP2C19 or CYP2S1 or CYP4F11 or CYP4Z1 or CYP4F12 or CYP4X1 or CYP4F8 or CYP2B6 or CYP2F1 or CYP2A13 or CYP2A7 or CYP2A6 or ENSG00000272532 or ENSG00000275211 or ENSG00000280905 or CYP3A7-CYP3A51P or ENSG00000282966 or ENSG00000283284

10. HMR_0940, EC 1.14.14.1
   arachidonate + H+ + NADPH + O2 → 19(S)-HETE + H2O + NADP+  (cytosol)
   Genes: CYP3A43 or CYP2D6 or CYP3A5 or CYP2C18 or CYP2E1 or CYP2J2 or CYP19A1 or CYP1B1 or CYP2C9 or CYP2C8 or CYP1A1 or CYP1A2 or CYP4B1 or CYP2U1 or CYP3A4 or CYP3A7 or CYP2C19 or CYP2S1 or CYP4F11 or CYP4Z1 or CYP4F12 or CYP4X1 or CYP4F8 or CYP2B6 or CYP2F1 or CYP2A13 or CYP2A7 or CYP2A6 or ENSG00000272532 or ENSG00000275211 or ENSG00000280905 or ENSG00000282966 or ENSG00000283284

11. HMR_0941, EC 1.14.15.3
   arachidonate + H+ + NADPH + O2 → 20-hydroxy-arachidonate + H2O + NADP+  (cytosol)
   Genes: CYP4A22 or CYP4A11

12. Unspecific Monooxygenase (HMR_0942), EC 1.14.14.1
   arachidonate + H+ + NADPH + O2 → 5,6-EET + H2O + NADP+  (cytosol)
   Genes: CYP3A43 or CYP2D6 or CYP3A5 or CYP2C18 or CYP2E1 or CYP2J2 or CYP19A1 or CYP1B1 or CYP2C9 or CYP2C8 or CYP1A1 or CYP1A2 or CYP4B1 or CYP2U1 or CYP3A4 or CYP3A7 or CYP2C19 or CYP2S1 or CYP4F11 or CYP4Z1 or CYP4F12 or CYP4X1 or CYP4F8 or CYP2B6 or CYP2F1 or CYP2A13 or CYP2A7 or CYP2A6 or ENSG00000272532 or ENSG00000275211 or ENSG00000280905 or ENSG00000282966 or ENSG00000283284

13. HMR_0945, EC 3.3.2.9, 3.3.2.10
   5,6-EET + H2O → 5,6-DHET  (cytosol)
   Genes: EPHX2 or EPHX1

14. HMR_0943, EC 1.14.14.1
   arachidonate + FADH2 + O2 → 5,6-EET + FAD + H2O  (cytosol)
   Genes: CYP3A43 or CYP2D6 or CYP3A5 or CYP2C18 or CYP2E1 or CYP2J2 or CYP19A1 or CYP1B1 or CYP2C9 or CYP2C8 or CYP1A1 or CYP1A2 or CYP4B1 or CYP2U1 or CYP3A4 or CYP3A7 or CYP2C19 or CYP2S1 or CYP4F11 or CYP4Z1 or CYP4F12 or CYP4X1 or CYP4F8 or CYP2B6 or CYP2F1 or CYP2A13 or CYP2A7 or CYP2A6 or ENSG00000272532 or ENSG00000275211 or ENSG00000280905 or CYP3A7-CYP3A51P or ENSG00000282966 or ENSG00000283284
   Evidence: PMID 8651708

15. HMR_0944, EC 1.14.14.1
   arachidonate + FADH2 + O2 → 5,6-EET + FAD + H2O  (endoplasmic reticulum)
   Genes: CYP3A43 or CYP2D6 or CYP3A5 or CYP2C18 or CYP2E1 or CYP2J2 or CYP19A1 or CYP1B1 or CYP2C9 or CYP2C8 or CYP1A1 or CYP1A2 or CYP4B1 or CYP2U1 or CYP3A4 or CYP3A7 or CYP2C19 or CYP2S1 or CYP4F11 or CYP4Z1 or CYP4F12 or CYP4X1 or CYP4F8 or CYP2B6 or CYP2F1 or CYP2A13 or CYP2A7 or CYP2A6 or ENSG00000272532 or ENSG00000275211 or ENSG00000280905 or CYP3A7-CYP3A51P or ENSG00000282966 or ENSG00000283284
   Evidence: PMID 8651708

16. Unspecific Monooxygenase (HMR_0946), EC 1.14.14.1
   arachidonate + H+ + NADPH + O2 → 8,9-EET + H2O + NADP+  (cytosol)
   Genes: CYP3A43 or CYP2D6 or CYP3A5 or CYP2C18 or CYP2E1 or CYP2J2 or CYP19A1 or CYP1B1 or CYP2C9 or CYP2C8 or CYP1A1 or CYP1A2 or CYP4B1 or CYP2U1 or CYP3A4 or CYP3A7 or CYP2C19 or CYP2S1 or CYP4F11 or CYP4Z1 or CYP4F12 or CYP4X1 or CYP4F8 or CYP2B6 or CYP2F1 or CYP2A13 or CYP2A7 or CYP2A6 or ENSG00000272532 or ENSG00000275211 or ENSG00000280905 or ENSG00000282966 or ENSG00000283284

17. HMR_0949, EC 3.3.2.9, 3.3.2.10
   8,9-EET + H2O → 8,9-DHET  (cytosol)
   Genes: EPHX2 or EPHX1

18. HMR_0947, EC 1.14.14.1
   arachidonate + FADH2 + O2 → 8,9-EET + FAD + H2O  (cytosol)
   Genes: CYP3A43 or CYP2D6 or CYP3A5 or CYP2C18 or CYP2E1 or CYP2J2 or CYP19A1 or CYP1B1 or CYP2C9 or CYP2C8 or CYP1A1 or CYP1A2 or CYP4B1 or CYP2U1 or CYP3A4 or CYP3A7 or CYP2C19 or CYP2S1 or CYP4F11 or CYP4Z1 or CYP4F12 or CYP4X1 or CYP4F8 or CYP2B6 or CYP2F1 or CYP2A13 or CYP2A7 or CYP2A6 or ENSG00000272532 or ENSG00000275211 or ENSG00000280905 or CYP3A7-CYP3A51P or ENSG00000282966 or ENSG00000283284
   Evidence: PMID 8651708

19. HMR_0948, EC 1.14.14.1
   arachidonate + FADH2 + O2 → 8,9-EET + FAD + H2O  (endoplasmic reticulum)
   Genes: CYP3A43 or CYP2D6 or CYP3A5 or CYP2C18 or CYP2E1 or CYP2J2 or CYP19A1 or CYP1B1 or CYP2C9 or CYP2C8 or CYP1A1 or CYP1A2 or CYP4B1 or CYP2U1 or CYP3A4 or CYP3A7 or CYP2C19 or CYP2S1 or CYP4F11 or CYP4Z1 or CYP4F12 or CYP4X1 or CYP4F8 or CYP2B6 or CYP2F1 or CYP2A13 or CYP2A7 or CYP2A6 or ENSG00000272532 or ENSG00000275211 or ENSG00000280905 or CYP3A7-CYP3A51P or ENSG00000282966 or ENSG00000283284
   Evidence: PMID 8651708

20. HMR 0950 (HMR_0950), EC 1.14.14.1
   arachidonate + H+ + NADPH + O2 → 11,12-EET + H2O + NADP+  (cytosol)
   Genes: CYP3A43 or CYP2D6 or CYP3A5 or CYP2C18 or CYP2E1 or CYP2J2 or CYP19A1 or CYP1B1 or CYP2C9 or CYP2C8 or CYP1A1 or CYP1A2 or CYP4B1 or CYP2U1 or CYP3A4 or CYP3A7 or CYP2C19 or CYP2S1 or CYP4F11 or CYP4Z1 or CYP4F12 or CYP4X1 or CYP4F8 or CYP2B6 or CYP2F1 or CYP2A13 or CYP2A7 or CYP2A6 or ENSG00000272532 or ENSG00000275211 or ENSG00000280905 or ENSG00000282966 or ENSG00000283284

21. HMR_0953, EC 3.3.2.9, 3.3.2.10
   11,12-EET + H2O → 11,12-DHET  (cytosol)
   Genes: EPHX2 or EPHX1

22. HMR_1065, EC 1.1.1.35, 1.3.3.6, 2.3.1.154, 2.3.1.16, 3.1.2.2, 4.2.1.17, 5.1.99.4, 6.2.1.-
   11,12-EET + ATP + CoA + H+ + 2 H2O + NAD+ + O2 → 9,10-epoxy-(6Z,12Z)-octadecadienoic acid + acetyl-CoA + AMP + H2O2 + NADH + PPi  (cytosol)
   Genes: ACAA1 or HSD17B10 or HADHA or ACOX3 or ACOT7 or ACOT8 or ACOT2 or ECHS1 or SLC27A1 or HSD17B4 or BAAT or HADHB or HADH or SLC27A2 or SLC27A3 or AASDH or ACOX1 or ACSF2 or SLC27A4 or ACAA2 or ACSF3 or ACOT4 or ACOT1 or AMACR or ENSG00000263163 or ENSG00000276559

23. HMR_1066, EC 1.1.1.35, 1.3.3.6, 2.3.1.154, 2.3.1.16, 3.1.2.2, 4.2.1.17, 5.1.99.4, 6.2.1.-
   9,10-epoxy-(6Z,12Z)-octadecadienoic acid + ATP + CoA + 2 H2O + NAD+ + O2 → 7,8-epoxy-(4Z,10Z)-hexadecadienoic acid + acetyl-CoA + AMP + H+ + H2O2 + NADH + PPi  (cytosol)
   Genes: ACAA1 or HSD17B10 or HADHA or ACOX3 or ACOT7 or ACOT8 or ACOT2 or ECHS1 or SLC27A1 or HSD17B4 or BAAT or HADHB or HADH or SLC27A2 or SLC27A3 or AASDH or ACOX1 or ACSF2 or SLC27A4 or ACAA2 or ACSF3 or ACOT4 or ACOT1 or AMACR or ENSG00000263163 or ENSG00000276559

24. HMR_1067, EC 1.1.1.35, 1.3.3.6, 2.3.1.154, 2.3.1.16, 3.1.2.2, 4.2.1.17, 5.1.99.4, 6.2.1.-
   7,8-epoxy-(4Z,10Z)-hexadecadienoic acid + ATP + CoA + H+ + 2 H2O + NAD+ + O2 → 5,6-epoxy-(8Z)-tetradecenoic acid + acetyl-CoA + AMP + H2O2 + NADH + PPi  (cytosol)
   Genes: ACAA1 or HSD17B10 or HADHA or ACOX3 or ACOT7 or ACOT8 or ACOT2 or ECHS1 or SLC27A1 or HSD17B4 or BAAT or HADHB or HADH or SLC27A2 or SLC27A3 or AASDH or ACOX1 or ACSF2 or SLC27A4 or ACAA2 or ACSF3 or ACOT4 or ACOT1 or AMACR or ENSG00000263163 or ENSG00000276559

25. HMR_0951, EC 1.14.14.1
   arachidonate + FADH2 + O2 → 11,12-EET + FAD + H2O  (cytosol)
   Genes: CYP3A43 or CYP2D6 or CYP3A5 or CYP2C18 or CYP2E1 or CYP2J2 or CYP19A1 or CYP1B1 or CYP2C9 or CYP2C8 or CYP1A1 or CYP1A2 or CYP4B1 or CYP2U1 or CYP3A4 or CYP3A7 or CYP2C19 or CYP2S1 or CYP4F11 or CYP4Z1 or CYP4F12 or CYP4X1 or CYP4F8 or CYP2B6 or CYP2F1 or CYP2A13 or CYP2A7 or CYP2A6 or ENSG00000272532 or ENSG00000275211 or ENSG00000280905 or CYP3A7-CYP3A51P or ENSG00000282966 or ENSG00000283284
   Evidence: PMID 8651708

26. HMR 0954 (HMR_0954), EC 1.14.14.1
   arachidonate + H+ + NADPH + O2 → 14,15-EET + H2O + NADP+  (cytosol)
   Genes: CYP3A43 or CYP2D6 or CYP3A5 or CYP2C18 or CYP2E1 or CYP2J2 or CYP19A1 or CYP1B1 or CYP2C9 or CYP2C8 or CYP1A1 or CYP1A2 or CYP4B1 or CYP2U1 or CYP3A4 or CYP3A7 or CYP2C19 or CYP2S1 or CYP4F11 or CYP4Z1 or CYP4F12 or CYP4X1 or CYP4F8 or CYP2B6 or CYP2F1 or CYP2A13 or CYP2A7 or CYP2A6 or ENSG00000272532 or ENSG00000275211 or ENSG00000280905 or ENSG00000282966 or ENSG00000283284

27. HMR_0957, EC 3.3.2.9, 3.3.2.10
   14,15-EET + H2O → 14,15-DHET  (cytosol)
   Genes: EPHX2 or EPHX1

28. HMR_1068, EC 1.1.1.35, 1.3.3.6, 2.3.1.154, 2.3.1.16, 3.1.2.2, 4.2.1.17, 5.1.99.4, 6.2.1.-
   14,15-EET + ATP + CoA + H+ + 2 H2O + NAD+ + O2 → 12,13-epoxy-(6Z,9Z)-octadecadienoic acid + acetyl-CoA + AMP + H2O2 + NADH + PPi  (cytosol)
   Genes: ACAA1 or HSD17B10 or HADHA or ACOX3 or ACOT7 or ACOT8 or ACOT2 or ECHS1 or SLC27A1 or HSD17B4 or BAAT or HADHB or HADH or SLC27A2 or SLC27A3 or AASDH or ACOX1 or ACSF2 or SLC27A4 or ACAA2 or ACSF3 or ACOT4 or ACOT1 or AMACR or ENSG00000263163 or ENSG00000276559

29. HMR_1069, EC 1.1.1.35, 1.3.3.6, 2.3.1.154, 2.3.1.16, 3.1.2.2, 4.2.1.17, 5.1.99.4, 6.2.1.-
   12,13-epoxy-(6Z,9Z)-octadecadienoic acid + ATP + CoA + 2 H2O + NAD+ + O2 → 10,11-epoxy-(4Z,7Z)-hexadecadienoic acid + acetyl-CoA + AMP + 2 H+ + H2O2 + NADH + PPi  (cytosol)
   Genes: ACAA1 or HSD17B10 or HADHA or ACOX3 or ACOT7 or ACOT8 or ACOT2 or ECHS1 or SLC27A1 or HSD17B4 or BAAT or HADHB or HADH or SLC27A2 or SLC27A3 or AASDH or ACOX1 or ACSF2 or SLC27A4 or ACAA2 or ACSF3 or ACOT4 or ACOT1 or AMACR or ENSG00000263163 or ENSG00000276559

30. HMR_1070, EC 1.1.1.35, 1.3.3.6, 2.3.1.154, 2.3.1.16, 3.1.2.2, 4.2.1.17, 5.1.99.4, 6.2.1.-
   10,11-epoxy-(4Z,7Z)-hexadecadienoic acid + ATP + CoA + H+ + 2 H2O + NAD+ + O2 → 8,9-epoxy-(5Z)-tetradecenoic acid + acetyl-CoA + AMP + H2O2 + NADH + PPi  (cytosol)
   Genes: ACAA1 or HSD17B10 or HADHA or ACOX3 or ACOT7 or ACOT8 or ACOT2 or ECHS1 or SLC27A1 or HSD17B4 or BAAT or HADHB or HADH or SLC27A2 or SLC27A3 or AASDH or ACOX1 or ACSF2 or SLC27A4 or ACAA2 or ACSF3 or ACOT4 or ACOT1 or AMACR or ENSG00000263163 or ENSG00000276559

31. HMR_0955, EC 1.14.14.1
   arachidonate + FADH2 + O2 → 14,15-EET + FAD + H2O  (cytosol)
   Genes: CYP3A43 or CYP2D6 or CYP3A5 or CYP2C18 or CYP2E1 or CYP2J2 or CYP19A1 or CYP1B1 or CYP2C9 or CYP2C8 or CYP1A1 or CYP1A2 or CYP4B1 or CYP2U1 or CYP3A4 or CYP3A7 or CYP2C19 or CYP2S1 or CYP4F11 or CYP4Z1 or CYP4F12 or CYP4X1 or CYP4F8 or CYP2B6 or CYP2F1 or CYP2A13 or CYP2A7 or CYP2A6 or ENSG00000272532 or ENSG00000275211 or ENSG00000280905 or CYP3A7-CYP3A51P or ENSG00000282966 or ENSG00000283284
   Evidence: PMID 8651708

32. HMR_0956, EC 1.14.14.1
   arachidonate + FADH2 + O2 → 14,15-EET + FAD + H2O  (endoplasmic reticulum)
   Genes: CYP3A43 or CYP2D6 or CYP3A5 or CYP2C18 or CYP2E1 or CYP2J2 or CYP19A1 or CYP1B1 or CYP2C9 or CYP2C8 or CYP1A1 or CYP1A2 or CYP4B1 or CYP2U1 or CYP3A4 or CYP3A7 or CYP2C19 or CYP2S1 or CYP4F11 or CYP4Z1 or CYP4F12 or CYP4X1 or CYP4F8 or CYP2B6 or CYP2F1 or CYP2A13 or CYP2A7 or CYP2A6 or ENSG00000272532 or ENSG00000275211 or ENSG00000280905 or CYP3A7-CYP3A51P or ENSG00000282966 or ENSG00000283284
   Evidence: PMID 8651708

33. HMR_0958, EC 1.13.11.34
   arachidonate + O2 → 5(S)-HPETE  (cytosol)
   Genes: ALOX5 or ENSG00000275565
   Evidence: PMID 3118366, 3164719, 3006030

34. HMR_0959, EC 1.13.11.34
   5(S)-HPETE → H2O + leukotriene A4  (cytosol)
   Genes: ALOX5 or ENSG00000275565
   Evidence: PMID 3164719, 3118366, 3006030

35. Glutathione Peroxidase (HMR_0960), EC 1.11.1.9
   5(S)-HPETE + 2 GSH → 5(S)-HETE + GSSG + H2O  (cytosol)
   Genes: GPX7 or PRDX6 or GPX8 or GPX4 or GPX2 or GPX6 or GPX3 or GPX5 or GPX1 or ENSG00000257770 or ENSG00000281185

36. HMR_0961, EC 1.13.11.31
   5(S)-HETE + 2 H+ + O2 → H2O + leukotriene B4  (cytosol)
   Genes: ALOX12
   Evidence: PMID 1326548, 7929234

37. Carbonyl Reductase (NADPH) (RE3470C), EC 1.1.1.184
   leukotriene B4 + NADP+ ⇌ 5-oxo-12-HETE + H+ + NADPH  (cytosol)
   Genes: CBR1 or CBR3
   Evidence: PMID 1326548, 7929234

38. HMR 0979 (HMR_0979)
   5-oxo-12-HETE ⇌ 5-oxo-6-trans-LTB4  (cytosol)
   Evidence: PMID 1326548, 7929234

39. Carbonyl Reductase (NADPH) (HMR_0980), EC 1.1.1.184
   5,12-DiHETE + NADP+ ⇌ 5-oxo-12-HETE + H+ + NADPH  (cytosol)
   Genes: DHRS4 or CBR1 or CBR3 or ENSG00000284807
   Evidence: PMID 7929234, 1326548

40. Leukotriene-B4 20-Monooxygenase (RE3514C), EC 1.14.13.30
   H+ + leukotriene B4 + NADPH + O2 → 5,12,20-TriHETE + H2O + NADP+  (cytosol)
   Evidence: PMID 10224163, 2377602, 9837935

41. HMR_0969, EC 1.14.13.30
   5(S)-HETE + H+ + NADPH + O2 → 20-hydroxy-5S-HETE + H2O + NADP+  (cytosol)
   Genes: CYP4F11 or CYP4F22 or CYP4F2 or CYP4F8 or CYP4F3
   Evidence: PMID 7929234, 1326548

42. HMR_0971, EC 1.13.11.34
   5(S)-HETE + 2 H+ + O2 → 5,15-DiHETE + H2O  (cytosol)
   Genes: ALOX5 or ENSG00000275565
   Evidence: PMID 1326548, 7929234

43. HMR_0973, EC 1.1.1.184
   5(S)-HETE + NADP+ ⇌ 5-oxo-ETE + H+ + NADPH  (cytosol)
   Genes: DHRS4 or CBR1 or CBR3 or ENSG00000284807
   Evidence: PMID 1326548, 7929234

44. HMR_0976, EC 1.13.11.31
   5-oxo-ETE + 2 H+ + O2 → 5-oxo-12-HETE + H2O  (cytosol)
   Genes: ALOX12
   Evidence: PMID 7929234, 1326548

45. Arachidonate 12-Lipoxygenase (RE3526C), EC 1.13.11.31
   2 5-oxo-ETE + O2 → 2 5-oxo-12-HETE  (cytosol)
   Genes: ALOX12
   Evidence: PMID 1326548, 7929234

46. HMR_0988, EC 1.11.1.9
   15(S)-HETE + GSSG + H2O ⇌ 15(S)-HPETE + 2 GSH  (cytosol)
   Genes: GPX7 or PRDX6 or GPX8 or GPX4 or GPX2 or GPX6 or GPX3 or GPX5 or GPX1 or ENSG00000257770 or ENSG00000281185

47. HMR_0991, EC 1.14.14.1
   15(S)-HPETE ⇌ 15H-11,12-EETA  (cytosol)
   Genes: CYP3A43 or CYP2D6 or CYP3A5 or CYP2C18 or CYP2E1 or CYP2J2 or CYP19A1 or CYP1B1 or CYP2C9 or CYP2C8 or CYP1A1 or CYP1A2 or CYP4B1 or CYP2U1 or CYP3A4 or CYP3A7 or CYP2C19 or CYP2S1 or CYP4F11 or CYP4Z1 or CYP4F12 or CYP4X1 or CYP4F8 or CYP2B6 or CYP2F1 or CYP2A13 or CYP2A7 or CYP2A6 or ENSG00000272532 or ENSG00000275211 or ENSG00000280905 or ENSG00000282966 or ENSG00000283284

48. HMR_0992, EC 1.14.14.1
   11,12,15-THETA ⇌ 15H-11,12-EETA + H2O  (cytosol)
   Genes: CYP3A43 or CYP2D6 or CYP3A5 or CYP2C18 or CYP2E1 or CYP2J2 or CYP19A1 or CYP1B1 or CYP2C9 or CYP2C8 or CYP1A1 or CYP1A2 or CYP4B1 or CYP2U1 or CYP3A4 or CYP3A7 or CYP2C19 or CYP2S1 or CYP4F11 or CYP4Z1 or CYP4F12 or CYP4X1 or CYP4F8 or CYP2B6 or CYP2F1 or CYP2A13 or CYP2A7 or CYP2A6 or ENSG00000272532 or ENSG00000275211 or ENSG00000280905 or ENSG00000282966 or ENSG00000283284

49. HMR_0993, EC 1.14.14.1
   11h-14,15-EETA ⇌ 15(S)-HPETE  (cytosol)
   Genes: CYP3A43 or CYP2D6 or CYP3A5 or CYP2C18 or CYP2E1 or CYP2J2 or CYP19A1 or CYP1B1 or CYP2C9 or CYP2C8 or CYP1A1 or CYP1A2 or CYP4B1 or CYP2U1 or CYP3A4 or CYP3A7 or CYP2C19 or CYP2S1 or CYP4F11 or CYP4Z1 or CYP4F12 or CYP4X1 or CYP4F8 or CYP2B6 or CYP2F1 or CYP2A13 or CYP2A7 or CYP2A6 or ENSG00000272532 or ENSG00000275211 or ENSG00000280905 or ENSG00000282966 or ENSG00000283284

50. HMR_1010, EC 1.13.11.31
   14,15-DiHETE ⇌ 15(S)-HPETE  (cytosol)
   Genes: ALOX12
   Evidence: PMID 10224163

51. HMR_1015, EC 1.13.11.34
   15(S)-HPETE + O2 → 5,6-epoxytetraene + H2O2  (cytosol)
   Genes: ALOX5 or ENSG00000275565
   Evidence: PMID 9870464, 11323741

52. HMR_1020, EC 3.3.2.9, 3.3.2.10
   5,6-epoxytetraene + H2O ⇌ lipoxin B4  (cytosol)
   Genes: EPHX2 or EPHX1
   Evidence: PMID 11323741, 9870464

53. HMR_1025, EC 3.3.2.9, 3.3.2.10
   5,6-epoxytetraene + H2O ⇌ lipoxin A4  (cytosol)
   Genes: EPHX2 or EPHX1
   Evidence: PMID 9870464, 11323741

54. Arachidonate 12-Lipoxygenase (HMR_1037), EC 1.13.11.31
   12(S)-HPETE + 2 GSH → 12(S)-HETE + GSSG + H2O  (cytosol)
   Genes: ALOX12

55. HMR_1040
   12(S)-HETE + NADP+ → 12-oxoETE + H+ + NADPH  (cytosol)

56. HMR_1071, EC 1.14.13.30
   12(S)-HETE + H+ + NADPH + O2 → 12,20-diHETE + H2O + NADP+  (cytosol)
   Genes: CYP4F11 or CYP4F22 or CYP4F2 or CYP4F8 or CYP4F3
   Evidence: PMID 3040745

57. HMR_1073, EC 1.13.11.31
   12(S)-HETE + 2 H+ + O2 → 11,12-dihydroxy-(5E,7E,9E,14Z)-eicosatetraenoate + H2O  (cytosol)
   Genes: ALOX12

58. HMR_1074, EC 1.3.1.-
   12(S)-HETE + H+ + NADH ⇌ 12-hetre + NAD+  (cytosol)
   Genes: PTGR1 or HSD17B12 or TECRL

59. HMR_1075, EC 1.13.11.34
   12(S)-HETE + 2 H+ + O2 → H2O + leukotriene B4  (cytosol)
   Genes: ALOX5 or ENSG00000275565
   Evidence: PMID 9837935, 2377602, 10224163

60. HMR_1050, EC 2.5.1.18
   GSH + hepoxilin A3 ⇌ hepoxilin A3-c  (cytosol)
   Genes: MGST1 or GSTO2 or GSTP1 or MGST2 or GSTT2 or GSTZ1 or GSTT2B or GSTM1 or GSTM5 or GSTM3 or MGST3 or PTGES or GSTO1 or HPGDS or GSTM4 or GSTA4 or GSTA3 or GSTA5 or GSTK1 or GSTM2 or GSTA1 or GSTA2 or GSTT1
   Evidence: PMID 9755286

61. HMR_1063, EC 1.13.11.31
   8(S)-HPETE + 2 GSH → 8(S)-HETE + GSSG + H2O  (cytosol)
   Genes: ALOX12

62. Glutathione Peroxidase (HMR_0963), EC 1.11.1.9
   5(S)-HPETE + 2 GSH → 5(S)-HETE + GSSG + H2O  (mitochondria)
   Genes: GPX7 or PRDX6 or GPX8 or GPX4 or GPX2 or GPX6 or GPX3 or GPX5 or GPX1 or ENSG00000257770 or ENSG00000281185

63. HMR_0964, EC 1.13.11.31
   5(S)-HETE + 2 H+ + O2 → H2O + leukotriene B4  (mitochondria)
   Genes: ALOX12
   Evidence: PMID 1326548, 7929234

64. Carbonyl Reductase (NADPH) (RE3470M), EC 1.1.1.184
   leukotriene B4 + NADP+ ⇌ H+ + NADPH + 5-oxo-12-HETE  (mitochondria)
   Genes: DHRS4 or ENSG00000284807
   Evidence: PMID 1326548, 7929234

65. Carbonyl Reductase (NADPH) (RE3476M), EC 1.1.1.184
   5(S)-HETE + NADP+ ⇌ H+ + NADPH + 5-oxo-ETE  (mitochondria)
   Genes: DHRS4 or ENSG00000284807
   Evidence: PMID 1326548, 7929234

66. Arachidonate 12-Lipoxygenase (RE3526M), EC 1.13.11.31
   O2 + 2 5-oxo-ETE → 2 5-oxo-12-HETE  (mitochondria)
   Evidence: PMID 1326548, 7929234

67. HMR_0967, EC 1.13.11.31
   5(S)-HETE + 2 H+ + O2 → H2O + leukotriene B4  (endoplasmic reticulum)
   Genes: ALOX12
   Evidence: PMID 1326548, 7929234

68. Leukotriene-B4 20-Monooxygenase (RE3514R), EC 1.14.13.30
   H+ + leukotriene B4 + NADPH + O2 → H2O + NADP+ + 5,12,20-TriHETE  (endoplasmic reticulum)
   Genes: CYP4F22 or CYP4F2 or CYP4F3
   Evidence: PMID 10224163, 2377602, 9837935

69. Leukotriene-B4 20-Monooxygenase (HMR_0981), EC 1.14.13.30
   5,12-DiHETE + H+ + NADPH + O2 → 5,12,20-TriHETE + H2O + NADP+  (cytosol)
   Genes: CYP4F11 or CYP4F22 or CYP4F2 or CYP4F8 or CYP4F3
   Evidence: PMID 9837935, 2377602, 10224163

70. HMR_0983, EC 1.13.11.33
   arachidonate + O2 → 15(S)-HPETE  (cytosol)
   Genes: ALOX15 or ALOX15B

71. Arachidonate 15-Lipoxygenase (HMR_0985), EC 1.13.11.33
   arachidonate + O2 → 15(S)-HPETE  (nucleus)
   Genes: ALOX15 or ALOX15B

72. HMR_1011, EC 1.13.11.31
   14,15-DiHETE ⇌ 15(S)-HPETE  (nucleus)
   Genes: ALOX12
   Evidence: PMID 10224163

73. HMR_1016, EC 1.13.11.34
   15(S)-HPETE + O2 → 5,6-epoxytetraene + H2O2  (nucleus)
   Genes: ALOX5 or ENSG00000275565
   Evidence: PMID 9870464, 11323741

74. HMR_1021, EC 3.3.2.9, 3.3.2.10
   5,6-epoxytetraene + H2O ⇌ lipoxin B4  (nucleus)
   Genes: EPHX2 or EPHX1
   Evidence: PMID 11323741, 9870464

75. HMR_1026, EC 3.3.2.9, 3.3.2.10
   5,6-epoxytetraene + H2O ⇌ lipoxin A4  (nucleus)
   Genes: EPHX2 or EPHX1
   Evidence: PMID 9870464, 11323741

76. Arachidonate 15-Lipoxygenase (HMR_0986), EC 1.13.11.33
   arachidonate + O2 → 15(S)-HPETE  (endoplasmic reticulum)
   Genes: ALOX15 or ALOX15B

77. HMR_1017, EC 1.13.11.34
   15(S)-HPETE + O2 → 5,6-epoxytetraene + H2O2  (endoplasmic reticulum)
   Genes: ALOX5 or ENSG00000275565
   Evidence: PMID 9870464, 11323741

78. HMR_1022, EC 3.3.2.9, 3.3.2.10
   5,6-epoxytetraene + H2O ⇌ lipoxin B4  (endoplasmic reticulum)
   Genes: EPHX2 or EPHX1
   Evidence: PMID 11323741, 9870464

79. HMR_1027, EC 3.3.2.9, 3.3.2.10
   5,6-epoxytetraene + H2O ⇌ lipoxin A4  (endoplasmic reticulum)
   Genes: EPHX2 or EPHX1
   Evidence: PMID 9870464, 11323741

80. HMR_0989, EC 1.1.1.232
   15(S)-HETE + NADP+ → 15-oxoETE + H+ + NADPH  (cytosol)

81. HMR_0990, EC 1.1.1.232
   15(S)-HETE + NAD+ → 15-oxoETE + H+ + NADH  (cytosol)

82. HMR_0994, EC 1.14.14.1
   11,14,15-THETA ⇌ 11h-14,15-EETA + H2O  (cytosol)
   Genes: CYP3A43 or CYP2D6 or CYP3A5 or CYP2C18 or CYP2E1 or CYP2J2 or CYP19A1 or CYP1B1 or CYP2C9 or CYP2C8 or CYP1A1 or CYP1A2 or CYP4B1 or CYP2U1 or CYP3A4 or CYP3A7 or CYP2C19 or CYP2S1 or CYP4F11 or CYP4Z1 or CYP4F12 or CYP4X1 or CYP4F8 or CYP2B6 or CYP2F1 or CYP2A13 or CYP2A7 or CYP2A6 or ENSG00000272532 or ENSG00000275211 or ENSG00000280905 or ENSG00000282966 or ENSG00000283284

83. HMR_0995, EC 1.14.99.1
   arachidonate + H+ + NADPH + O2 → 15(R)-HETE + H2O + NADP+  (cytosol)
   Genes: PTGS2 or PTGS1

84. HMR_0998, EC 1.13.11.34
   15(R)-HETE + O2 → (5S,6S)-epoxy-(15R)-hydroxy-ETE + H2O  (cytosol)
   Genes: ALOX5 or ENSG00000275565
   Evidence: PMID 11323741, 9870464

85. HMR_1002, EC 3.3.2.9, 3.3.2.10
   (5S,6S)-epoxy-(15R)-hydroxy-ETE + H2O ⇌ 15-epi-lipoxin A4  (cytosol)
   Genes: EPHX2 or EPHX1
   Evidence: PMID 11323741, 9870464

86. HMR_1006, EC 3.3.2.9, 3.3.2.10
   (5S,6S)-epoxy-(15R)-hydroxy-ETE + H2O ⇌ 15-epi-lipoxin B4  (cytosol)
   Genes: EPHX2 or EPHX1
   Evidence: PMID 11323741, 9870464

87. HMR_0997, EC 1.14.99.1
   arachidonate + H+ + NADPH + O2 → 15(R)-HETE + H2O + NADP+  (endoplasmic reticulum)
   Genes: PTGS2 or PTGS1

88. HMR_1000, EC 1.13.11.34
   15(R)-HETE + O2 → (5S,6S)-epoxy-(15R)-hydroxy-ETE + H2O  (endoplasmic reticulum)
   Genes: ALOX5 or ENSG00000275565
   Evidence: PMID 11323741, 9870464

89. HMR_1004, EC 3.3.2.9, 3.3.2.10
   (5S,6S)-epoxy-(15R)-hydroxy-ETE + H2O ⇌ 15-epi-lipoxin A4  (endoplasmic reticulum)
   Genes: EPHX2 or EPHX1
   Evidence: PMID 11323741, 9870464

90. HMR_1008, EC 3.3.2.9, 3.3.2.10
   (5S,6S)-epoxy-(15R)-hydroxy-ETE + H2O ⇌ 15-epi-lipoxin B4  (endoplasmic reticulum)
   Genes: EPHX2 or EPHX1
   Evidence: PMID 11323741, 9870464

91. HMR_1013, EC 1.13.11.34
   14,15-DiHETE + 2 H+ + O2 → H2O + lipoxin B4  (cytosol)
   Genes: ALOX5 or ENSG00000275565
   Evidence: PMID 9870464, 11323741

92. HMR_1014, EC 1.13.11.34
   14,15-DiHETE + 2 H+ + O2 → H2O + lipoxin B4  (nucleus)
   Genes: ALOX5 or ENSG00000275565
   Evidence: PMID 9870464, 11323741

93. HMR_1029, EC 1.13.11.31
   arachidonate + O2 → 12(S)-HPETE  (cytosol)
   Genes: ALOX12

94. HMR_1041, EC 5.4.4.-
   12(S)-HPETE ⇌ hepoxilin B3  (cytosol)

95. HMR_1042
   H2O + hepoxilin B3 ⇌ trioxilin B3  (cytosol)

96. HMR_1043, EC 1.11.1.9
   12(S)-HPETE ⇌ hepoxilin A3  (cytosol)
   Genes: GPX7 or PRDX6 or GPX8 or GPX4 or GPX2 or GPX6 or GPX3 or GPX5 or GPX1 or ENSG00000257770 or ENSG00000281185
   Evidence: PMID 9837935, 3942774, 2377602, 10224163

97. HMR_1055, EC 3.3.2.9, 3.3.2.10
   H2O + hepoxilin A3 ⇌ trioxilin A3  (cytosol)
   Genes: EPHX2 or EPHX1
   Evidence: PMID 3942774

98. HMR_1059, EC 1.14.13.30
   H+ + hepoxilin A3 + NADPH + O2 → 20-OH-hepoxilin A3 + H2O + NADP+  (cytosol)
   Genes: CYP4F11 or CYP4F22 or CYP4F2 or CYP4F8 or CYP4F3
   Evidence: PMID 9837935, 2377602, 10224163

99. Arachidonate:Oxygen 12-Oxidoreductase (HMR_1030), EC 1.13.11.31
   arachidonate + O2 → 12(S)-HPETE  (extracellular)
   Genes: ALOX12

100. HMR_1045, EC 1.11.1.9
   12(S)-HPETE ⇌ hepoxilin A3  (extracellular)
   Genes: GPX7 or PRDX6 or GPX8 or GPX4 or GPX2 or GPX6 or GPX3 or GPX5 or GPX1 or ENSG00000257770 or ENSG00000281185
   Evidence: PMID 9837935, 3942774, 2377602, 10224163

101. Arachidonate:Oxygen 12-Oxidoreductase (HMR_1033), EC 1.13.11.31
   arachidonate + O2 → 12(S)-HPETE  (endoplasmic reticulum)
   Genes: ALOX12

102. Arachidonate 12-Lipoxygenase (HMR_1039), EC 1.13.11.31
   12(S)-HPETE + 2 GSH → 12(S)-HETE + GSSG + H2O  (endoplasmic reticulum)
   Genes: ALOX12

103. HMR_1072, EC 1.14.13.30
   12(S)-HETE + H+ + NADPH + O2 → 12,20-diHETE + H2O + NADP+  (endoplasmic reticulum)
   Genes: CYP4F11 or CYP4F22 or CYP4F2 or CYP4F8 or CYP4F3
   Evidence: PMID 3040745

104. Arachidonate 5-Lipoxygenase (HMR_1077), EC 1.13.11.34
   12(S)-HETE + 2 H+ + O2 → H2O + leukotriene B4  (endoplasmic reticulum)
   Genes: ALOX5 or ENSG00000275565
   Evidence: PMID 9837935, 2377602, 10224163

105. HMR_1049, EC 1.11.1.9
   12(S)-HPETE ⇌ hepoxilin A3  (endoplasmic reticulum)
   Genes: GPX7 or PRDX6 or GPX8 or GPX4 or GPX2 or GPX6 or GPX3 or GPX5 or GPX1 or ENSG00000257770 or ENSG00000281185
   Evidence: PMID 9837935, 3942774, 2377602, 10224163

106. HMR_1053, EC 2.5.1.18
   GSH + hepoxilin A3 ⇌ hepoxilin A3-c  (endoplasmic reticulum)
   Genes: MGST1 or GSTO2 or GSTP1 or MGST2 or GSTT2 or GSTZ1 or GSTT2B or GSTM1 or GSTM5 or GSTM3 or MGST3 or PTGES or GSTO1 or HPGDS or GSTM4 or GSTA4 or GSTA3 or GSTA5 or GSTK1 or GSTM2 or GSTA1 or GSTA2 or GSTT1
   Evidence: PMID 9755286

107. HMR_1057, EC 3.3.2.9, 3.3.2.10
   H2O + hepoxilin A3 ⇌ trioxilin A3  (endoplasmic reticulum)
   Genes: EPHX2 or EPHX1
   Evidence: PMID 3942774

108. HMR_1061, EC 1.14.13.30
   H+ + hepoxilin A3 + NADPH + O2 → 20-OH-hepoxilin A3 + H2O + NADP+  (endoplasmic reticulum)
   Genes: CYP4F11 or CYP4F22 or CYP4F2 or CYP4F8 or CYP4F3
   Evidence: PMID 9837935, 2377602, 10224163

109. HMR_1062, EC 1.13.11.31
   arachidonate + O2 → 8(S)-HPETE  (cytosol)
   Genes: ALOX12

110. HMR_1064, EC 1.13.11.31
   arachidonate + O2 → (11R)-HPETE  (cytosol)
   Genes: ALOX12

111. HMR_1079, EC 3.5.1.99
   arachidonate + glycerol + 4 H+ → 2 H2O + noladin-ether  (cytosol)
   Genes: FAAH

112. HMR_3015, EC 3.1.2.2, 3.1.2.22
   arachidonyl-CoA + H2O → arachidonate + CoA + H+  (peroxisome)
   Genes: ACOT7 or ACOT2 or PPT1 or BAAT or ENSG00000168452 or ACOT4 or ACOT1 or ACOT6 or ENSG00000206256 or ENSG00000206329 or PPT2 or ENSG00000227600 or ENSG00000228116 or ENSG00000231618 or ENSG00000236649 or ENSG00000239974 or ENSG00000240389 or ENSG00000240592 or EGFL8 or ENSG00000242038 or ENSG00000243897 or ENSG00000244444 or ENSG00000276559
   Evidence: PMID 10092594, 6151837

113. Arachidonate 15-Lipoxygenase (HMR_0987), EC 1.13.11.33
   arachidonate + O2 → 15(S)-HPETE  (peroxisome)
   Genes: ALOX15 or ALOX15B

114. HMR_1018, EC 1.13.11.34
   15(S)-HPETE + O2 → 5,6-epoxytetraene + H2O2  (peroxisome)
   Genes: ALOX5 or ENSG00000275565
   Evidence: PMID 9870464, 11323741

115. HMR_1023, EC 3.3.2.9, 3.3.2.10
   5,6-epoxytetraene + H2O ⇌ lipoxin B4  (peroxisome)
   Genes: EPHX2 or EPHX1
   Evidence: PMID 11323741, 9870464

116. HMR_1028, EC 3.3.2.9, 3.3.2.10
   5,6-epoxytetraene + H2O ⇌ lipoxin A4  (peroxisome)
   Genes: EPHX2 or EPHX1
   Evidence: PMID 9870464, 11323741

117. HMR_0996, EC 1.14.99.1
   arachidonate + H+ + NADPH + O2 → 15(R)-HETE + H2O + NADP+  (peroxisome)
   Genes: PTGS2 or PTGS1

118. HMR_0999, EC 1.13.11.34
   15(R)-HETE + O2 → (5S,6S)-epoxy-(15R)-hydroxy-ETE + H2O  (peroxisome)
   Genes: ALOX5 or ENSG00000275565
   Evidence: PMID 11323741, 9870464

119. HMR_1003, EC 3.3.2.9, 3.3.2.10
   (5S,6S)-epoxy-(15R)-hydroxy-ETE + H2O ⇌ 15-epi-lipoxin A4  (peroxisome)
   Genes: EPHX2 or EPHX1
   Evidence: PMID 11323741, 9870464

120. HMR_1007, EC 3.3.2.9, 3.3.2.10
   (5S,6S)-epoxy-(15R)-hydroxy-ETE + H2O ⇌ 15-epi-lipoxin B4  (peroxisome)
   Genes: EPHX2 or EPHX1
   Evidence: PMID 11323741, 9870464

121. HMR_1034, EC 1.13.11.31
   arachidonate + O2 → 12(S)-HPETE  (peroxisome)
   Genes: ALOX12

122. HMR_1048, EC 1.11.1.9
   12(S)-HPETE ⇌ hepoxilin A3  (peroxisome)
   Genes: GPX7 or PRDX6 or GPX8 or GPX4 or GPX2 or GPX6 or GPX3 or GPX5 or GPX1 or ENSG00000257770 or ENSG00000281185
   Evidence: PMID 9837935, 3942774, 2377602, 10224163

123. HMR_1054, EC 2.5.1.18
   GSH + hepoxilin A3 ⇌ hepoxilin A3-c  (peroxisome)
   Genes: MGST1 or GSTO2 or GSTP1 or MGST2 or GSTT2 or GSTZ1 or GSTT2B or GSTM1 or GSTM5 or GSTM3 or MGST3 or PTGES or GSTO1 or HPGDS or GSTM4 or GSTA4 or GSTA3 or GSTA5 or GSTK1 or GSTM2 or GSTA1 or GSTA2 or GSTT1
   Evidence: PMID 9755286

124. HMR_1058, EC 3.3.2.9, 3.3.2.10
   H2O + hepoxilin A3 ⇌ trioxilin A3  (peroxisome)
   Genes: EPHX2 or EPHX1
   Evidence: PMID 3942774

125. Arachidonate 5-Lipoxygenase (RE2048N), EC 1.13.11.34
   O2 + 15(R)-HETE → H2O + (5S,6S)-epoxy-(15R)-hydroxy-ETE  (nucleus)
   Genes: ALOX5 or ENSG00000275565
   Evidence: PMID 11323741, 9870464

126. Unspecific Monooxygenase (RE3287R), EC 1.14.14.1
   arachidonate + FADH2 + O2 → FAD + H2O + 11,12-EET  (endoplasmic reticulum)
   Genes: CYP3A43 or CYP2D6 or CYP3A5 or CYP2C18 or CYP2E1 or CYP2J2 or CYP19A1 or CYP1B1 or CYP2C9 or CYP2C8 or CYP1A1 or CYP1A2 or CYP4B1 or CYP3A4 or CYP3A7 or CYP2S1 or CYP4F11 or CYP4Z1 or CYP4F12 or CYP4X1 or CYP4F8 or CYP2B6 or CYP2F1 or CYP2A13 or CYP2A7 or CYP2A6 or ENSG00000272532 or ENSG00000275211 or ENSG00000280905 or ENSG00000282966 or ENSG00000283284
   Evidence: PMID 8651708

127. Leukotriene-B4 20-Monooxygenase (RE3474R), EC 1.14.13.30
   5(S)-HETE + H+ + NADPH + O2 → H2O + NADP+ + 20-hydroxy-5S-HETE  (endoplasmic reticulum)
   Genes: CYP4F22 or CYP4F2 or CYP4F3
   Evidence: PMID 1326548, 7929234

128. Arachidonate 5-Lipoxygenase (RE3475N), EC 1.13.11.34
   O2 + 2 5(S)-HETE → 2 5,15-DiHETE  (nucleus)
   Genes: ALOX5 or ENSG00000275565
   Evidence: PMID 1326548, 7929234

129. Carbonyl Reductase (NADPH) (RE3476X), EC 1.1.1.184
   NADP+ + 5(S)-HETE ⇌ H+ + NADPH + 5-oxo-ETE  (peroxisome)
   Genes: DHRS4 or ENSG00000284807
   Evidence: PMID 1326548, 7929234

130. Arachidonate 12-Lipoxygenase (RE3526X), EC 1.13.11.31
   O2 + 2 5-oxo-ETE → 2 5-oxo-12-HETE  (peroxisome)
   Evidence: PMID 1326548, 7929234

131. Carbonyl Reductase (NADPH) (RE3470X), EC 1.1.1.184
   leukotriene B4 + NADP+ ⇌ H+ + NADPH + 5-oxo-12-HETE  (peroxisome)
   Genes: DHRS4 or ENSG00000284807
   Evidence: PMID 1326548, 7929234

132. Arachidonate 5-Lipoxygenase (RE3513N), EC 1.13.11.34
   O2 + 2 12(S)-HETE → 2 leukotriene B4  (nucleus)
   Genes: ALOX5 or ENSG00000275565
   Evidence: PMID 10224163, 2377602, 9837935

133. Glutathione Peroxidase (RE3520M), EC 1.11.1.9
   12(S)-HPETE ⇌ hepoxilin A3  (mitochondria)
   Genes: GPX4 or GPX1
   Evidence: PMID 10224163, 2377602, 3942774, 9837935

134. Glutathione Transferase (RE3521M), EC 2.5.1.18
   GSH + hepoxilin A3 ⇌ hepoxilin A3-c  (mitochondria)
   Genes: MGST1 or GSTZ1 or GSTK1
   Evidence: PMID 9755286

135. Glutathione Peroxidase (RE3520N), EC 1.11.1.9
   12(S)-HPETE ⇌ hepoxilin A3  (nucleus)
   Genes: GPX4
   Evidence: PMID 10224163, 2377602, 3942774, 9837935

136. Arachidonate 12-Lipoxygenase (RE3525N), EC 1.13.11.31
   O2 + 2 5(S)-HETE → 2 leukotriene B4  (nucleus)
   Evidence: PMID 1326548, 7929234

137. Arachidonate 12-Lipoxygenase (RE3525X), EC 1.13.11.31
   O2 + 2 5(S)-HETE → 2 leukotriene B4  (peroxisome)
   Evidence: PMID 1326548, 7929234